flexixanthin biosynthesis in Roseicyclus elongatus
Subsystem of Roseibacterium-elongatum (paromita98/RECONSTRUCTION-OF-GENOME-SCALE-METABOLIC-MODEL), a genome-scale metabolic model of Roseicyclus elongatus. It holds 8 reactions and 1 gene.

1. lycopene hydro-lyase (1-hydroxy-1,2-dihydrolycopene-forming) (rxn07347_c0), EC 4.2.1.131
   H2O + gamma-Carotene → 1'-Hydroxy-gamma-carotene  (cytosol)
   Genes: NZ_CP004372_1_1062845_1062018

2. lycopene hydro-lyase (1-hydroxy-1,2-dihydrolycopene-forming) (rxn07350_c0), EC 4.2.1.131
   H2O + Lycopene → Rhodopin  (cytosol)
   Genes: NZ_CP004372_1_1062845_1062018

3. lycopene hydro-lyase (1-hydroxy-1,2-dihydrolycopene-forming) (rxn07353_c0), EC 4.2.1.131
   H2O + Anhydrorhodovibrin ⇌ Rhodovibrin  (cytosol)
   Genes: NZ_CP004372_1_1062845_1062018

4. lycopene hydro-lyase (1-hydroxy-1,2-dihydrolycopene-forming) (rxn07359_c0), EC 4.2.1.131
   H2O + 3,4-Dihydroanhydrorhodovibrin ⇌ 3',4'-Dihydrorhodovibrin  (cytosol)
   Genes: NZ_CP004372_1_1062845_1062018

5. lycopene hydro-lyase (1-hydroxy-1,2-dihydrolycopene-forming) (rxn07363_c0), EC 4.2.1.131
   H2O + Neurosporene → Chloroxanthin  (cytosol)
   Genes: NZ_CP004372_1_1062845_1062018

6. lycopene hydro-lyase (1-hydroxy-1,2-dihydrolycopene-forming) (rxn07367_c0), EC 4.2.1.131
   H2O + Spheroidene ⇌ Hydroxyspheroidene  (cytosol)
   Genes: NZ_CP004372_1_1062845_1062018

7. lycopene hydro-lyase (1-hydroxy-1,2-dihydrolycopene-forming) (rxn07370_c0), EC 4.2.1.131
   H2O + Spheroidenone ⇌ Hydroxyspheroidenone  (cytosol)
   Genes: NZ_CP004372_1_1062845_1062018

8. lycopene hydro-lyase (1-hydroxy-1,2-dihydrolycopene-forming) (rxn07374_c0), EC 4.2.1.131
   H2O + Chlorobactene → Hydroxychlorobactene  (cytosol)
   Genes: NZ_CP004372_1_1062845_1062018